One carbon pool by folate in Gardnerella vaginalis
Subsystem of 2702.472 (emmamglass/bacterialvaginosis_interactions), a genome-scale metabolic model of Gardnerella vaginalis. It holds 14 reactions and 9 genes.
The model file names no subsystems; reactions are grouped by the subsystem or pathway that their identifiers have in BiGG, VMH, KEGG or MetaCyc, so a group may be only a fragment of its pathway.
Identifiers like lpil:LIP_0154 are KEGG genes, often of other species, which seem to stand in for this genome's matching genes.

reaction | equation | compartment | EC | gene rule | PMID
5-Formyltetrahydrofolate Cyclo-Ligase | 5-Formyltetrahydrofolate + ATP → ADP + Phosphate + 5-10-Methenyltetrahydrofolate | cytosol | 6.3.3.2 | lpil:LIP_0154 | -
N2-Formyl-N1-(5-phospho-D-ribosyl)glycinamide formyltransferase | 2 H+ + Tetrahydrofolate + N-Formyl-GAR ⇌ 5-10-Methenyltetrahydrofolate + GAR + H2O | cytosol | 2.1.2.2 | gva:HMPREF0424_1029 | -
Methenyltetrahydrofolate Cyclohydrolase | H+ + 10-Formyltetrahydrofolate ⇌ H2O + 5-10-Methenyltetrahydrofolate | cytosol | 3.5.4.9 | gva:HMPREF0424_0600 | -
Methylenetetrahydrofolate Dehydrogenase (Nadp+) | NADPH + 5-10-Methenyltetrahydrofolate ⇌ NADP + 5-10-Methylenetetrahydrofolate | cytosol | 1.5.1.5 | gva:HMPREF0424_0600 | -
5-Methyltetrahydrofolate:Nad+ Oxidoreductase | NADH + 5-10-Methylenetetrahydrofolate + H+ ⇌ NAD + 5-Methyltetrahydrofolate | cytosol | 1.5.1.20 | gva:HMPREF0424_0933 | -
5,10-methylenetetrahydrofolate reductase (FADH)-(NADP) | NADPH + H+ + 5-10-Methylenetetrahydrofolate ⇌ NADP + 5-Methyltetrahydrofolate | cytosol | 1.5.1.20 | gva:HMPREF0424_0933 | -
Formate--Tetrahydrofolate Ligase | Formate + Tetrahydrofolate + ATP ⇌ 10-Formyltetrahydrofolate + ADP + Phosphate | cytosol | 6.3.4.3 | gva:HMPREF0424_1261 | -
10-Formyltetrahydrofolate:L-methionyl-tRNA N-formyltransferase | L-Methionyl-tRNA + 10-Formyltetrahydrofolate ⇌ N-Formylmethionyl-tRNA + H+ + Tetrahydrofolate | cytosol | 2.1.2.9 | gva:HMPREF0424_0899 or thep:DYI95_004580 or tmr:Tmar_0918 | -
5,6,7,8-Tetrahydrofolate:Nadp+ Oxidoreductase | Folate + 2 NADPH + 2 H+ ⇌ 2 NADP + Tetrahydrofolate | cytosol | 1.5.1.3 | gva:HMPREF0424_0405 | -
5,6,7,8-tetrahydrofolate:NADP+ oxidoreductase | NADP + Tetrahydrofolate ⇌ NADPH + H+ + Dihydrofolate | cytosol | 1.5.1.3 | gva:HMPREF0424_0405 | -
Dihydrofolate:NAD+ oxidoreductase | NAD + Dihydrofolate ⇌ NADH + H+ + Folate | cytosol | 1.5.1.3 | gva:HMPREF0424_0405 | -
5,6,7,8-Tetrahydrofolate:NAD+ oxidoreductase | 2 NAD + Tetrahydrofolate ⇌ 2 NADH + 2 H+ + Folate | cytosol | 1.5.1.3 | gva:HMPREF0424_0405 | -
Dihydrofolate:NADP+ oxidoreductase | NADP + Dihydrofolate ⇌ NADPH + H+ + Folate | cytosol | 1.5.1.3 | gva:HMPREF0424_0405 | -
5,6,7,8-Tetrahydrofolate:NAD+ oxidoreductase | NADH + H+ + Dihydrofolate ⇌ NAD + Tetrahydrofolate | cytosol | 1.5.1.3 | gva:HMPREF0424_0405 | -